A KEGG organism pathway
Organism: Streptococcus salivarius NCTC 8618 (Prokaryotes > Bacteria > Bacilli > Streptococcus)
Derived from the reference map by orthology, which does not show that the pathway is active here.

[Reaction sequence 1]
1) Acetyl-CoA <=> Acetyl phosphate. Acetyl-CoA + Orthophosphate <=> CoA + Acetyl phosphate (R00230, EC 2.3.1.8). Catalysed by phosphate acetyltransferase: eutD (SSAL8618_07470).
2) Acetyl phosphate <=> Acetate. ATP + Acetate <=> ADP + Acetyl phosphate (R00315, EC 2.7.2.1). Catalysed by acetate kinase: SSAL8618_09490.

[Further reactions]
- L-Alanine <=> Pyruvate. L-Alanine + NAD+ + H2O <=> Pyruvate + Ammonia + NADH + H+ (R00396, EC 1.4.1.1). Catalysed by alanine dehydrogenase: SSAL8618_02920.

The pathway described above: Taurine and hypotaurine metabolism - Streptococcus salivarius NCTC 8618
KEGG pathway strs00430
Class: Metabolism > Metabolism of other amino acids

[Modules complete in this genome]
- Phosphate acetyltransferase-acetate kinase pathway, acetyl-CoA => acetate (M00579)
